A KEGG organism pathway
Organism: Lacinutrix sp. WUR7 (Prokaryotes > Bacteria > Bacteroidota > Lacinutrix)
Derived from the reference map by orthology, which does not show that the pathway is active here.
Only part of this genome's gene assignments is listed here.

## Interactions and regulation (reference wiring, genes placed by orthology)
Key: -> activation, -| inhibition, => induced expression, =| repressed expression, --- binding, -+- dissociation, ..> indirect effect, -/- lost interaction, ... state change.
Cobamide coenzyme -> scpA
Cobamide coenzyme --- meaB
meaB --- scpA

## Genes
scpA (FG167_11220): methylmalonyl-CoA mutase [K01847; EC 5.4.99.2]
meaB (FG167_00865): GTPase [K07588; EC 3.6.5.-]

Name of this pathway: Cobalamin transport and metabolism - Lacinutrix sp. WUR7
KEGG pathway lacw04980
Class: Organismal Systems > Digestive system
